A KEGG organism pathway
Organism: Amycolatopsis sp. DSM 110486 (Prokaryotes > Bacteria > Actinomycetota > Amycolatopsis)
The steps and any description are KEGG's general ones. This genome's genes are matched to them by orthology.
Only part of this genome's gene assignments is listed here. (part 2 of 2)

## Further reactions
  L-Histidine => Hercynine. L-Histidine + 3 S-Adenosyl-L-methionine + H+ <=> Hercynine + 3 S-Adenosyl-L-homocysteine (R01169, EC 2.1.1.44). Catalysed by L-histidine Nalpha-methyltransferase: egtD (K1T34_45560).
  gamma-L-Glutamyl-L-cysteine + Hercynine => gamma-L-Glutamyl-S-(hercyn-2-yl)-L-cysteine S-oxide. Hercynine + gamma-L-Glutamyl-L-cysteine + Oxygen <=> gamma-L-Glutamyl-S-(hercyn-2-yl)-L-cysteine S-oxide + H2O (R11013, EC 1.14.99.50). Catalysed by gamma-glutamyl hercynylcysteine S-oxide synthase: egtB (K1T34_45570).
  trans,trans-Farnesyl diphosphate <=> di-trans,poly-cis-Undecaprenyl diphosphate. trans,trans-Farnesyl diphosphate + 8 Isopentenyl diphosphate <=> di-trans,poly-cis-Undecaprenyl diphosphate + 8 Diphosphate (R06447, EC 2.5.1.31). Catalysed by undecaprenyl diphosphate synthase: K1T34_03075.
  Ultra-long-chain mono-unsaturated trans-2-enoyl-[acyl-carrier protein] <=> Ultra-long-chain mono-unsaturated acyl-[acyl-carrier protein]. Ultra-long-chain mono-unsaturated acyl-[acyl-carrier protein] + NAD+ <=> Ultra-long-chain mono-unsaturated trans-2-enoyl-[acyl-carrier protein] + NADH + H+ (R13269, EC 1.3.1.118). Catalysed by meromycolic acid enoyl-[acyl-carrier protein] reductase: fabI (K1T34_45465).
  Ultra-long-chain di-unsaturated trans-2-enoyl-[acyl-carrier protein] <=> Ultra-long-chain di-unsaturated acyl-[acyl-carrier protein]. Ultra-long-chain di-unsaturated acyl-[acyl-carrier protein] + NAD+ <=> Ultra-long-chain di-unsaturated trans-2-enoyl-[acyl-carrier protein] + NADH + H+ (R13273, EC 1.3.1.118). Catalysed by meromycolic acid enoyl-[acyl-carrier protein] reductase: fabI.
  Acetyl-CoA <=> Malonyl-CoA. ATP + Acetyl-CoA + HCO3- <=> ADP + Orthophosphate + Malonyl-CoA (R00742, EC 6.4.1.2). Catalysed by acetyl-CoA carboxylase biotin carboxyl carrier protein: K1T34_42440.
  Acetaldehyde <=> Acetate. Acetaldehyde + NAD+ + H2O <=> Acetate + NADH + H+ (R00710, EC 1.2.1.3). Catalysed by aldehyde dehydrogenase (NAD+): K1T34_16330, K1T34_22910, K1T34_25605, K1T34_38145.
  Acetate <=> Acetyl-CoA. ATP + Acetate + CoA <=> AMP + Diphosphate + Acetyl-CoA (R00235, EC 6.2.1.1). Catalysed by acetyl-CoA synthetase: acsA (K1T34_48735).
  Propanoyl-CoA + Acetyl-CoA <=> 2-Methylacetoacetyl-CoA. Propanoyl-CoA + Acetyl-CoA <=> CoA + 2-Methylacetoacetyl-CoA (R00927, EC 2.3.1.16). Catalysed by acetyl-CoA acyltransferase: K1T34_30920.
  Malonyl-CoA <=> Dodecanoyl-[acyl-carrier protein]. Malonyl-CoA + Acetyl-CoA <=> Dodecanoyl-[acyl-carrier protein] (R11671). Catalysed by 3-oxoacyl-[acyl-carrier protein] reductase: K1T34_00405, K1T34_04260, K1T34_08140, K1T34_16315, K1T34_25555.
  Phosphoenolpyruvate + Glycerone <=> Pyruvate + Glycerone phosphate (R01012, EC 2.7.1.121). Catalysed by phosphoenolpyruvate---glycerone phosphotransferase subunit DhaK: dhaK (K1T34_08785).
  Pyruvate <=> Phosphoenolpyruvate. ATP + Pyruvate <=> ADP + Phosphoenolpyruvate (R00200, EC 2.7.1.40). Catalysed by pyruvate kinase: pyk (K1T34_30345).
  Pyruvate <=> Acetyl-CoA. Pyruvate + CoA + NAD+ <=> Acetyl-CoA + CO2 + NADH + H+ (R00209, EC 1.2.1.104). Catalysed by pyruvate dehydrogenase E1 component subunit alpha: pdhA (K1T34_48740); pyruvate dehydrogenase E1 component: K1T34_50440; dihydrolipoyl dehydrogenase: lpdA; pyruvate dehydrogenase E2 component (dihydrolipoyllysine-residue acetyltransferase): sucB (K1T34_28950), K1T34_37255.
  Sinapyl alcohol <=> Syringyl lignin (R03919, EC 1.11.1.21). Catalysed by catalase-peroxidase: katG (K1T34_19680), katG (K1T34_37130), katG (K1T34_38425).
  Coniferyl alcohol <=> Guaiacyl lignin (R02596, EC 1.11.1.21). Catalysed by catalase-peroxidase: katG.
  4-Coumaryl alcohol <=> p-Hydroxyphenyl lignin (R04007, EC 1.11.1.21). Catalysed by catalase-peroxidase: katG.
  all-trans-Neurosporene <=> beta-Zeacarotene (R04801, EC 5.5.1.19). Catalysed by lycopene beta-cyclase: K1T34_33445.
  Dimethylallyl diphosphate <=> tRNA containing 6-isopentenyladenosine. Dimethylallyl diphosphate + tRNA adenine <=> Diphosphate + tRNA containing 6-isopentenyladenosine (R01122, EC 2.5.1.75). Catalysed by tRNA dimethylallyltransferase: miaA (K1T34_29925).
  Menaquinone <=> Menaquinol. Menaquinone + H+ + NADH <=> Menaquinol + NAD+ (R02964, EC 1.6.5.2). Catalysed by NAD(P)H dehydrogenase (quinone): wrbA (K1T34_00120), wrbA (K1T34_00730), wrbA (K1T34_06650), wrbA (K1T34_25715).
  Phylloquinol <=> Phylloquinone. Phylloquinone + NADH + H+ <=> Phylloquinol + NAD+ (R03816, EC 1.6.5.2). Catalysed by NAD(P)H dehydrogenase (quinone): wrbA.
  2-Oxoglutarate <=> Succinyl-CoA. 2-Oxoglutarate + CoA + NAD+ <=> Succinyl-CoA + CO2 + NADH + H+ (R08549, EC 1.2.1.105). Catalysed by dihydrolipoyl dehydrogenase: lpdA.
  L-Glutamate <=> 2-Oxoglutarate. 2 L-Glutamate + NADP+ <=> L-Glutamine + 2-Oxoglutarate + NADPH + H+ (R00114, EC 1.4.1.13). Catalysed by glutamate synthase (NADPH) large chain: gltB (K1T34_05170), gltB (K1T34_29595).
  L-Glutamate <=> L-Glutamyl 5-phosphate. ATP + L-Glutamate <=> ADP + L-Glutamyl 5-phosphate (R00239, EC 2.7.2.11). Catalysed by glutamate 5-kinase: proB (K1T34_03595).
  N-Acetyl-L-glutamate <=> N-Acetyl-L-glutamate 5-phosphate. ATP + N-Acetyl-L-glutamate <=> ADP + N-Acetyl-L-glutamate 5-phosphate (R02649, EC 2.7.2.8). Catalysed by acetylglutamate kinase: argB (K1T34_51025).
  L-Glutamate + L-Aspartate 4-semialdehyde <=> 2-Oxoglutarate + L-2,4-Diaminobutanoate (R06977, EC 2.6.1.76). Catalysed by diaminobutyrate-2-oxoglutarate transaminase: ectB (K1T34_14015).
  Uroporphyrinogen I <=> Coproporphyrinogen I. Uroporphyrinogen I <=> Coproporphyrinogen I + 4 CO2 (R04972, EC 4.1.1.37). Catalysed by uroporphyrinogen decarboxylase: hemE.
  Coproporphyrinogen III <=> Coproporphyrin III. Coproporphyrinogen III + 3 Oxygen <=> Coproporphyrin III + 3 Hydrogen peroxide (R04178, EC 1.3.3.15). Catalysed by protoporphyrinogen/coproporphyrinogen III oxidase: hemG.
  3-Phospho-D-glycerate <=> 3-Phosphonooxypyruvate. 3-Phospho-D-glycerate + NAD+ <=> 3-Phosphonooxypyruvate + NADH + H+ (R01513, EC 1.1.1.95). Catalysed by D-3-phosphoglycerate dehydrogenase / 2-oxoglutarate reductase: serA (K1T34_27130).
  L-Serine <=> Pyruvate. L-Serine <=> Pyruvate + Ammonia (R00220, EC 4.3.1.19). Catalysed by threonine dehydratase: K1T34_15405, ilvA (K1T34_26875).
  L-Serine <=> O-Phospho-L-serine. O-Phospho-L-serine + H2O <=> L-Serine + Orthophosphate (R00582, EC 3.1.3.3). Catalysed by phosphoserine phosphatase: serB (K1T34_08715).
  O-Phospho-L-serine <=> 3-Phosphonooxypyruvate. O-Phospho-L-serine + 2-Oxoglutarate <=> 3-Phosphonooxypyruvate + L-Glutamate (R04173, EC 2.6.1.52). Catalysed by phosphoserine aminotransferase: serC (K1T34_13365).
  L-Homocysteine <=> L-Methionine. 5-Methyltetrahydrofolate + L-Homocysteine <=> Tetrahydrofolate + L-Methionine (R00946, EC 2.1.1.13). Catalysed by 5-methyltetrahydrofolate--homocysteine methyltransferase: metH (K1T34_34730).
  L-Homocysteine <=> L-Methionine. 5-Methyltetrahydropteroyltri-L-glutamate + L-Homocysteine <=> Tetrahydropteroyltri-L-glutamate + L-Methionine (R04405, EC 2.1.1.14). Catalysed by 5-methyltetrahydropteroyltriglutamate--homocysteine methyltransferase: metE (K1T34_33545).
  2-Phospho-D-glycerate <=> Phosphoenolpyruvate. 2-Phospho-D-glycerate <=> Phosphoenolpyruvate + H2O (R00658, EC 4.2.1.11). Catalysed by enolase 1/2/3: eno (K1T34_11580), eno (K1T34_35330).
  2-Phospho-D-glycerate <=> 3-Phospho-D-glycerate (R01518, EC 5.4.2.11). Catalysed by 2,3-bisphosphoglycerate-dependent phosphoglycerate mutase: K1T34_20975.
  Ammonia <=> L-Glutamine. L-Glutamine + H2O <=> L-Glutamate + Ammonia (R00256, EC 3.5.1.2, 6.3.5.5). Catalysed by carbamoyl-phosphate synthase large subunit: carB; carbamoyl-phosphate synthase small subunit: carA; phosphoribosylformylglycinamidine synthase subunit PurQ / glutaminase: purQ (K1T34_16230).
  ATP + Glycerol <=> ADP + sn-Glycerol 3-phosphate (R00847, EC 2.7.1.30). Catalysed by glycerol kinase: glpK (K1T34_23175).
  Links D-Glyceraldehyde and D-Glycerate. D-Glyceraldehyde + NAD+ + H2O <=> D-Glycerate + NADH + H+ (R01752, EC 1.2.1.3). Catalysed by aldehyde dehydrogenase (NAD+): K1T34_16330, K1T34_22910, K1T34_25605, K1T34_38145.
  CDP-diacylglycerol <=> Phosphatidylserine. CDP-diacylglycerol + L-Serine <=> CMP + Phosphatidylserine (R01800, EC 2.7.8.8). Catalysed by CDP-diacylglycerol---serine O-phosphatidyltransferase: pssA (K1T34_13830).
  Phosphatidylcholine <=> 1,2-Diacyl-sn-glycerol. Phosphatidylcholine + H2O <=> 1,2-Diacyl-sn-glycerol + Choline phosphate (R01312, EC 3.1.4.3). Catalysed by phospholipase C: K1T34_07900, K1T34_15645, K1T34_18080, K1T34_25620.
  Phosphatidylethanolamine <=> 1,2-Diacyl-sn-glycerol. Phosphatidylethanolamine + H2O <=> 1,2-Diacyl-sn-glycerol + Ethanolamine phosphate (R02052, EC 3.1.4.3). Catalysed by phospholipase C: K1T34_07900, K1T34_15645, K1T34_18080, K1T34_25620.
  ADP <=> ATP. ATP + NDP <=> ADP + Nucleoside triphosphate (R00331, EC 2.7.4.6). Catalysed by nucleoside-diphosphate kinase: ndk (K1T34_03660).
  L-Ornithine <=> L-Glutamate 5-semialdehyde. L-Ornithine + 2-Oxoglutarate <=> L-Glutamate 5-semialdehyde + L-Glutamate (R00667, EC 2.6.1.13). Catalysed by ornithine--oxo-acid transaminase: rocD (K1T34_06880), rocD (K1T34_31625).
  N-Acetyl-L-glutamate 5-semialdehyde <=> N-Acetyl-L-glutamate 5-phosphate. N-Acetyl-L-glutamate 5-semialdehyde + Orthophosphate + NADP+ <=> N-Acetyl-L-glutamate 5-phosphate + NADPH + H+ (R03443, EC 1.2.1.38). Catalysed by N-acetyl-gamma-glutamyl-phosphate reductase: argC (K1T34_51035).
  L-Ornithine <=> Putrescine. L-Ornithine <=> Putrescine + CO2 (R00670, EC 4.1.1.17). Catalysed by ornithine decarboxylase: speD (K1T34_38565).
  D-Ribulose 5-phosphate <=> D-Xylulose 5-phosphate (R01529, EC 5.1.3.1). Catalysed by ribulose-phosphate 3-epimerase: rpe (K1T34_19710), rpe (K1T34_32075).
  D-Fructose 6-phosphate <=> D-Fructose 1,6-bisphosphate. ATP + D-Fructose 6-phosphate <=> ADP + D-Fructose 1,6-bisphosphate (R00756, EC 2.7.1.11). Catalysed by 6-phosphofructokinase 1: K1T34_19735; ATP-dependent phosphofructokinase / diphosphate-dependent phosphofructokinase: K1T34_30315.
  D-Glyceraldehyde 3-phosphate <=> Glycerone phosphate (R01015, EC 5.3.1.1). Catalysed by triosephosphate isomerase (TIM): tpiA (K1T34_33205).
  D-Glyceraldehyde 3-phosphate <=> 3-Phospho-D-glyceroyl phosphate. D-Glyceraldehyde 3-phosphate + Orthophosphate + NAD+ <=> 3-Phospho-D-glyceroyl phosphate + NADH + H+ (R01061, EC 1.2.1.12). Catalysed by glyceraldehyde 3-phosphate dehydrogenase (phosphorylating): gap (K1T34_33195), gap (K1T34_48530).
  D-Ribose 5-phosphate <=> D-Ribulose 5-phosphate (R01056, EC 5.3.1.6). Catalysed by ribose 5-phosphate isomerase B: K1T34_04275.
  D-Glyceraldehyde 3-phosphate + Sedoheptulose 7-phosphate <=> D-Erythrose 4-phosphate + D-Fructose 6-phosphate. Sedoheptulose 7-phosphate + D-Glyceraldehyde 3-phosphate <=> D-Erythrose 4-phosphate + D-Fructose 6-phosphate (R08575, EC 2.2.1.2). Catalysed by transaldolase: tal (K1T34_01240), tal (K1T34_33245), tal (K1T34_41755), tal (K1T34_42255).
  D-Fructose 6-phosphate <=> D-Fructose 1,6-bisphosphate. Diphosphate + D-Fructose 6-phosphate <=> Orthophosphate + D-Fructose 1,6-bisphosphate (R00764, EC 2.7.1.90). Catalysed by ATP-dependent phosphofructokinase / diphosphate-dependent phosphofructokinase: K1T34_30315.
  2-Oxoadipate <=> Glutaryl-CoA. 2-Oxoadipate + CoA + NAD+ <=> Glutaryl-CoA + CO2 + NADH + H+ (R01933, EC 1.2.1.-). Catalysed by dihydrolipoyl dehydrogenase: lpdA.
  Indole <=> L-Tryptophan. L-Serine + Indole <=> L-Tryptophan + H2O (R00674, EC 4.2.1.20). Catalysed by tryptophan synthase alpha chain: trpA.
  Urea-1-carboxylate <=> CO2. Urea-1-carboxylate + H2O <=> 2 CO2 + 2 Ammonia (R00005, EC 3.5.1.54). Catalysed by allophanate hydrolase: atzF (K1T34_00045).
  Agmatine <=> Putrescine. Agmatine + H2O <=> Putrescine + Urea (R01157, EC 3.5.3.11). Catalysed by agmatinase: speB (K1T34_44045).
  beta-D-Glucose 6-phosphate <=> D-Glucono-1,5-lactone 6-phosphate. beta-D-Glucose 6-phosphate + NADP+ <=> D-Glucono-1,5-lactone 6-phosphate + NADPH + H+ (R02736, EC 1.1.1.363, 1.1.1.49). Catalysed by glucose-6-phosphate 1-dehydrogenase: zwf (K1T34_11425), zwf (K1T34_33235), zwf (K1T34_46920).
  D-Glucono-1,5-lactone 6-phosphate <=> 6-Phospho-D-gluconate. D-Glucono-1,5-lactone 6-phosphate + H2O <=> 6-Phospho-D-gluconate (R02035, EC 3.1.1.31). Catalysed by 6-phosphogluconolactonase: pgl (K1T34_33225).
  6-Phospho-D-gluconate <=> D-Ribulose 5-phosphate. 6-Phospho-D-gluconate + NADP+ <=> D-Ribulose 5-phosphate + CO2 + NADPH + H+ (R01528, EC 1.1.1.44). Catalysed by 6-phosphogluconate dehydrogenase: gnd (K1T34_18015), gndA (K1T34_20670).
  6-Phospho-D-gluconate <=> D-Ribulose 5-phosphate. 6-Phospho-D-gluconate + NAD+ <=> D-Ribulose 5-phosphate + CO2 + NADH + H+ (R10221, EC 1.1.1.343). Catalysed by 6-phosphogluconate dehydrogenase: gnd, gndA.
  beta-D-Glucose 6-phosphate <=> D-Glucono-1,5-lactone 6-phosphate. beta-D-Glucose 6-phosphate + NAD+ <=> D-Glucono-1,5-lactone 6-phosphate + NADH + H+ (R10907, EC 1.1.1.363). Catalysed by glucose-6-phosphate 1-dehydrogenase: zwf.
  D-Glucose 6-phosphate <=> D-Glucose. ATP + D-Glucose <=> ADP + D-Glucose 6-phosphate (R00299, EC 2.7.1.2). Catalysed by glucokinase: K1T34_07830.
  D-Glucono-1,5-lactone <=> D-Gluconic acid. D-Glucono-1,5-lactone + H2O <=> D-Gluconic acid (R01519, EC 3.1.1.17). Catalysed by gluconolactonase: K1T34_52205.
  myo-Inositol <=> 2,4,6/3,5-Pentahydroxycyclohexanone. myo-Inositol + NAD+ <=> 2,4,6/3,5-Pentahydroxycyclohexanone + NADH + H+ (R01183, EC 1.1.1.18). Catalysed by myo-inositol 2-dehydrogenase / D-chiro-inositol 1-dehydrogenase: K1T34_27885.
  Starch <=> D-Glucose 1-phosphate. Starch + Orthophosphate <=> Amylose + D-Glucose 1-phosphate (R02111, EC 2.4.1.1). Catalysed by glycogen phosphorylase: glgP (K1T34_26710); 4-alpha-glucanotransferase: malQ (K1T34_50405).
  Starch <=> Maltose + Dextrin. Starch <=> Dextrin + Maltose (R02112, EC 3.2.1.1). Catalysed by maltose alpha-D-glucosyltransferase / alpha-amylase: treS (K1T34_50365).
  Maltodextrin <=> Maltose. Maltodextrin + H2O <=> Maltose (R11262, EC 3.2.1.1). Catalysed by maltose alpha-D-glucosyltransferase / alpha-amylase: treS.
  alpha,alpha-Trehalose <=> D-Glucose. alpha,alpha-Trehalose + H2O <=> 2 D-Glucose (R00010, EC 3.2.1.28). Catalysed by alpha,alpha-trehalase: K1T34_46930.
  Succinate <=> Succinyl-CoA. ATP + Succinate + CoA <=> ADP + Orthophosphate + Succinyl-CoA (R00405, EC 6.2.1.5). Catalysed by succinyl-CoA synthetase alpha subunit: sucD (K1T34_22540), sucD (K1T34_44165); succinyl-CoA synthetase beta subunit: sucC (K1T34_22535), sucC (K1T34_44170).
  Succinate <=> Fumarate. Quinone + Succinate <=> Hydroquinone + Fumarate (R02164, EC 1.3.5.1). Catalysed by succinate dehydrogenase iron-sulfur subunit: K1T34_29845; succinate dehydrogenase cytochrome b subunit: sdhC (K1T34_22765).
  L-Threonine <=> 2-Oxobutanoate. L-Threonine <=> 2-Oxobutanoate + Ammonia (R00996, EC 4.3.1.19). Catalysed by threonine dehydratase: K1T34_15405, ilvA.
  Penicillin <=> Penicilloic acid. Penicillin + H2O <=> Penicilloic acid (R06363, EC 3.5.2.6). Catalysed by beta-lactamase class A: K1T34_37070.
  IMP <=> 1-(5'-Phosphoribosyl)-5-formamido-4-imidazolecarboxamide. IMP + H2O <=> 1-(5'-Phosphoribosyl)-5-formamido-4-imidazolecarboxamide (R01127, EC 3.5.4.10). Catalysed by phosphoribosylaminoimidazolecarboxamide formyltransferase / IMP cyclohydrolase: purH (K1T34_22560).
  Xanthosine 5'-phosphate <=> Xanthine. Xanthosine 5'-phosphate + Diphosphate <=> Xanthine + 5-Phospho-alpha-D-ribose 1-diphosphate (R02142, EC 2.4.2.8). Catalysed by hypoxanthine phosphoribosyltransferase: hpt (K1T34_14685).
  L-Asparagine <=> L-Aspartate. ATP + L-Aspartate + L-Glutamine + H2O <=> AMP + Diphosphate + L-Asparagine + L-Glutamate (R00578, EC 6.3.5.4). Catalysed by asparagine synthase (glutamine-hydrolysing): asnB (K1T34_07635), asnB (K1T34_21445), asnB (K1T34_27930), asnB (K1T34_29035).
  5-Phosphoribosylamine <=> 5-Phospho-alpha-D-ribose 1-diphosphate. 5-Phosphoribosylamine + Diphosphate + L-Glutamate <=> L-Glutamine + 5-Phospho-alpha-D-ribose 1-diphosphate + H2O (R01072, EC 2.4.2.14). Catalysed by amidophosphoribosyltransferase: purF (K1T34_16145).
  Butanoyl-CoA <=> Crotonoyl-CoA. Butanoyl-CoA + FAD <=> FADH2 + Crotonoyl-CoA (R01175, EC 1.3.8.7). Catalysed by acyl-CoA dehydrogenase: K1T34_33855, K1T34_36445.
  beta-D-Glucose <=> beta-D-Glucose 6-phosphate. ATP + beta-D-Glucose <=> ADP + beta-D-Glucose 6-phosphate (R01600, EC 2.7.1.2). Catalysed by glucokinase: K1T34_07830.
  beta-D-Glucose <=> beta-D-Glucose 6-phosphate. Polyphosphate + beta-D-Glucose <=> Polyphosphate + beta-D-Glucose 6-phosphate (R02187, EC 2.7.1.63). Catalysed by polyphosphate glucokinase: K1T34_31205.
  alpha-D-Glucose <=> alpha-D-Glucose 6-phosphate. ATP + alpha-D-Glucose <=> ADP + alpha-D-Glucose 6-phosphate (R01786, EC 2.7.1.2). Catalysed by glucokinase: K1T34_07830.
  alpha-D-Glucose <=> alpha-D-Glucose 6-phosphate. Polyphosphate + alpha-D-Glucose <=> Polyphosphate + alpha-D-Glucose 6-phosphate (R02189, EC 2.7.1.63). Catalysed by polyphosphate glucokinase: K1T34_31205.
  (S)-3-Hydroxybutanoyl-CoA <=> Crotonoyl-CoA. (S)-3-Hydroxybutanoyl-CoA <=> Crotonoyl-CoA + H2O (R03026, EC 4.2.1.17). Catalysed by enoyl-CoA hydratase: K1T34_26735, K1T34_36745.
  (S)-2-Methylbutanoyl-CoA <=> 2-Methylbut-2-enoyl-CoA. (S)-2-Methylbutanoyl-CoA + Acceptor <=> 2-Methylbut-2-enoyl-CoA + Reduced acceptor (R03172, EC 1.3.8.7). Catalysed by acyl-CoA dehydrogenase: K1T34_33855, K1T34_36445.
  Links (S)-2-Methylbutanoyl-CoA and CoA. (S)-2-Methylbutanoyl-CoA + Enzyme N6-(dihydrolipoyl)lysine <=> CoA + [Dihydrolipoyllysine-residue (2-methylpropanoyl)transferase] S-(2-methylbutanoyl)dihydrolipoyllysine (R03174, EC 2.3.1.168). Catalysed by 2-oxoisovalerate dehydrogenase E2 component (dihydrolipoyl transacylase): K1T34_16770.
  5-Phosphoribosylamine <=> 5'-Phosphoribosylglycinamide. ATP + 5-Phosphoribosylamine + Glycine <=> ADP + Orthophosphate + 5'-Phosphoribosylglycinamide (R04144, EC 6.3.4.13). Catalysed by phosphoribosylamine---glycine ligase: purD (K1T34_16565).
  5'-Phosphoribosylglycinamide <=> 5'-Phosphoribosyl-N-formylglycinamide. 10-Formyltetrahydrofolate + 5'-Phosphoribosylglycinamide <=> Tetrahydrofolate + 5'-Phosphoribosyl-N-formylglycinamide (R04325, EC 2.1.2.2). Catalysed by phosphoribosylglycinamide formyltransferase 1: purN (K1T34_22555).
  5'-Phosphoribosyl-N-formylglycinamide <=> 2-(Formamido)-N1-(5'-phosphoribosyl)acetamidine. ATP + 5'-Phosphoribosyl-N-formylglycinamide + L-Glutamine + H2O <=> ADP + Orthophosphate + 2-(Formamido)-N1-(5'-phosphoribosyl)acetamidine + L-Glutamate (R04463, EC 6.3.5.3). Catalysed by phosphoribosylformylglycinamidine synthase subunit PurS: purS (K1T34_16235); phosphoribosylformylglycinamidine synthase subunit PurQ / glutaminase: purQ; phosphoribosylformylglycinamidine synthase subunit PurL: purL (K1T34_16200).
  2-(Formamido)-N1-(5'-phosphoribosyl)acetamidine <=> Aminoimidazole ribotide. ATP + 2-(Formamido)-N1-(5'-phosphoribosyl)acetamidine <=> ADP + Orthophosphate + Aminoimidazole ribotide (R04208, EC 6.3.3.1). Catalysed by phosphoribosylformylglycinamidine cyclo-ligase: purM (K1T34_16140).
  5-Carboxyamino-1-(5-phospho-D-ribosyl)imidazole <=> 1-(5-Phospho-D-ribosyl)-5-amino-4-imidazolecarboxylate (R07405, EC 5.4.99.18). Catalysed by 5-(carboxyamino)imidazole ribonucleotide mutase: purE (K1T34_23455).
  1-(5'-Phosphoribosyl)-5-amino-4-(N-succinocarboxamide)-imidazole <=> 1-(5'-Phosphoribosyl)-5-amino-4-imidazolecarboxamide. 1-(5'-Phosphoribosyl)-5-amino-4-(N-succinocarboxamide)-imidazole <=> Fumarate + 1-(5'-Phosphoribosyl)-5-amino-4-imidazolecarboxamide (R04559, EC 4.3.2.2). Catalysed by adenylosuccinate lyase: purB (K1T34_16410).
  1-(5'-Phosphoribosyl)-5-amino-4-imidazolecarboxamide <=> 1-(5'-Phosphoribosyl)-5-formamido-4-imidazolecarboxamide. 10-Formyltetrahydrofolate + 1-(5'-Phosphoribosyl)-5-amino-4-imidazolecarboxamide <=> Tetrahydrofolate + 1-(5'-Phosphoribosyl)-5-formamido-4-imidazolecarboxamide (R04560, EC 2.1.2.3). Catalysed by phosphoribosylaminoimidazolecarboxamide formyltransferase / IMP cyclohydrolase: purH.
  (2S,3S)-3-Hydroxy-2-methylbutanoyl-CoA <=> 2-Methylbut-2-enoyl-CoA. (2S,3S)-3-Hydroxy-2-methylbutanoyl-CoA <=> 2-Methylbut-2-enoyl-CoA + H2O (R04204, EC 4.2.1.17). Catalysed by enoyl-CoA hydratase: K1T34_26735, K1T34_36745.
  Diplopterol <=> Squalene. Squalene + H2O <=> Diplopterol (R07323, EC 4.2.1.129). Catalysed by squalene-hopene/tetraprenyl-beta-curcumene cyclase: shc (K1T34_36170).
  Butanoyl-CoA <=> Crotonoyl-CoA. Butanoyl-CoA + NADP+ <=> Crotonoyl-CoA + NADPH + H+ (R09738, EC 1.3.1.86). Catalysed by crotonyl-CoA reductase: ccrA (K1T34_33875).
  dTDP-6-deoxy-beta-L-talose <=> dTDP-L-rhamnose (R10279, EC 5.1.3.25). Catalysed by dTDP-L-rhamnose 4-epimerase: K1T34_12385.
  Links Very-long-chain acyl-[acyl-carrier protein] and Very-long-chain trans-2-enoyl-[acyl-carrier protein]. Very-long-chain acyl-[acyl-carrier protein] + NAD+ <=> Very-long-chain trans-2-enoyl-[acyl-carrier protein] + NADH + H+ (R13265, EC 1.3.1.118). Catalysed by meromycolic acid enoyl-[acyl-carrier protein] reductase: fabI.
  (S)-3-Methyl-2-oxopentanoic acid + Enzyme N6-(lipoyl)lysine <=> [Dihydrolipoyllysine-residue (2-methylpropanoyl)transferase] S-(2-methylbutanoyl)dihydrolipoyllysine + CO2 (R04225, EC 1.2.4.4). Catalysed by 2-oxoisovalerate dehydrogenase E1 component subunit alpha: pdhA (K1T34_07325), pdhA (K1T34_16780); 2-oxoisovalerate dehydrogenase E1 component subunit beta: K1T34_07330, K1T34_16775.
  Enzyme N6-(dihydrolipoyl)lysine + NAD+ <=> Enzyme N6-(lipoyl)lysine + NADH + H+ (R07618, EC 1.8.1.4). Catalysed by dihydrolipoyl dehydrogenase: lpdA.
  Long-chain acyl-[acyl-carrier protein] + NAD+ <=> Long-chain trans-2-enoyl-[acyl-carrier protein] + NADH + H+ (R13261, EC 1.3.1.118). Catalysed by meromycolic acid enoyl-[acyl-carrier protein] reductase: fabI.

## Other genes on the map
  egtC (K1T34_45565): gamma-glutamyl hercynylcysteine S-oxide hydrolase [K07008; EC 3.5.1.118]
  K1T34_37460: C45 family peptidase [K19200]
  K1T34_41860: C45 family peptidase [K19200]

Name of this pathway: Biosynthesis of secondary metabolites - Amycolatopsis sp. DSM 110486
KEGG pathway amyd01110

## Modules complete in this genome
  Valine/isoleucine biosynthesis, pyruvate => valine / 2-oxobutanoate => isoleucine (M00019)
  C10-C20 isoprenoid biosynthesis, bacteria (M00364)
  C10-C20 isoprenoid biosynthesis, archaea (M00365)
  Histidine biosynthesis, PRPP => histidine (M00026)
  Glyoxylate cycle (M00012)
  Pantothenate biosynthesis, valine/L-aspartate => pantothenate (M00119)
  C5 isoprenoid biosynthesis, non-mevalonate pathway (M00096)
  Leucine biosynthesis, 2-oxoisovalerate => 2-oxoisocaproate (M00432)
  dTDP-L-Rha biosynthesis, Glc-1P => dTDP-L-Rha (M00793)
  Ornithine-ammonia cycle (M00978)
